A KEGG organism pathway
Organism: Candidatus Carsonella ruddii HT (Prokaryotes > Bacteria > other Gammaproteobacteria > Carsonella)
The steps and any description are KEGG's general ones. This genome's genes are matched to them by orthology.

[Reaction sequence 1]
1) Carbamoyl phosphate + L-Ornithine => L-Citrulline. Carbamoyl phosphate + L-Ornithine <=> Orthophosphate + L-Citrulline (R01398, EC 2.1.3.3). Catalysed by ornithine carbamoyltransferase: argF (A355_011).
2) L-Citrulline + L-Aspartate => N-(L-Arginino)succinate. ATP + L-Citrulline + L-Aspartate <=> AMP + Diphosphate + N-(L-Arginino)succinate (R01954, EC 6.3.4.5). Catalysed by argininosuccinate synthase: argG (A355_0124).
3) N-(L-Arginino)succinate => L-Arginine + Fumarate. N-(L-Arginino)succinate <=> Fumarate + L-Arginine (R01086, EC 4.3.2.1). Catalysed by argininosuccinate lyase: argH (A355_0205).

[Reaction sequence 2]
1) Pyruvate => (S)-2-Acetolactate. (S)-2-Acetolactate + CO2 <=> 2 Pyruvate (R00226, EC 2.2.1.6). Catalysed by acetolactate synthase I/II/III large subunit: ilvI (A355_0155).
2) (S)-2-Acetolactate <=> 3-Hydroxy-3-methyl-2-oxobutanoic acid (R05071, EC 1.1.1.86). Catalysed by ketol-acid reductoisomerase: ilvC (A355_0153).
3) 3-Hydroxy-3-methyl-2-oxobutanoic acid => (R)-2,3-Dihydroxy-3-methylbutanoate. (R)-2,3-Dihydroxy-3-methylbutanoate + NADP+ <=> 3-Hydroxy-3-methyl-2-oxobutanoic acid + NADPH + H+ (R04440, EC 1.1.1.86). Catalysed by ketol-acid reductoisomerase: ilvC.
Alternative to steps 2-3: (S)-2-Acetolactate => (R)-2,3-Dihydroxy-3-methylbutanoate. (R)-2,3-Dihydroxy-3-methylbutanoate + NADP+ <=> (S)-2-Acetolactate + NADPH + H+ (R04439, EC 1.1.1.86). Catalysed by ketol-acid reductoisomerase: ilvC.
4) (R)-2,3-Dihydroxy-3-methylbutanoate => 3-Methyl-2-oxobutanoic acid. (R)-2,3-Dihydroxy-3-methylbutanoate <=> 3-Methyl-2-oxobutanoic acid + H2O (R04441, EC 4.2.1.9). Catalysed by dihydroxy-acid dehydratase: ilvD (A355_029).
5) 3-Methyl-2-oxobutanoic acid <=> L-Valine. L-Valine + 2-Oxoglutarate <=> 3-Methyl-2-oxobutanoic acid + L-Glutamate (R01214, EC 2.6.1.42). Catalysed by branched-chain amino acid aminotransferase: ilvE (A355_0203).
6) New starting compound: 2-Oxobutanoate => (S)-2-Aceto-2-hydroxybutanoate. Pyruvate + 2-Oxobutanoate <=> (S)-2-Aceto-2-hydroxybutanoate + CO2 (R08648, EC 2.2.1.6). Catalysed by acetolactate synthase I/II/III large subunit: ilvI.
7) (S)-2-Aceto-2-hydroxybutanoate <=> (R)-3-Hydroxy-3-methyl-2-oxopentanoate (R05069, EC 1.1.1.86). Catalysed by ketol-acid reductoisomerase: ilvC.
8) (R)-3-Hydroxy-3-methyl-2-oxopentanoate => (R)-2,3-Dihydroxy-3-methylpentanoate. (R)-2,3-Dihydroxy-3-methylpentanoate + NADP+ <=> (R)-3-Hydroxy-3-methyl-2-oxopentanoate + NADPH + H+ (R05068, EC 1.1.1.86). Catalysed by ketol-acid reductoisomerase: ilvC.
9) (R)-2,3-Dihydroxy-3-methylpentanoate => (S)-3-Methyl-2-oxopentanoic acid. (R)-2,3-Dihydroxy-3-methylpentanoate <=> (S)-3-Methyl-2-oxopentanoic acid + H2O (R05070, EC 4.2.1.9). Catalysed by dihydroxy-acid dehydratase: ilvD.
10) (S)-3-Methyl-2-oxopentanoic acid <=> L-Isoleucine. L-Isoleucine + 2-Oxoglutarate <=> (S)-3-Methyl-2-oxopentanoic acid + L-Glutamate (R02199, EC 2.6.1.42). Catalysed by branched-chain amino acid aminotransferase: ilvE.

[Reaction sequence 3 (genes listed for only part of it)]
1) L-Aspartate => 4-Phospho-L-aspartate. ATP + L-Aspartate <=> ADP + 4-Phospho-L-aspartate (R00480, EC 2.7.2.4). Catalysed by aspartate kinase: lysC (A355_0132).
2) 4-Phospho-L-aspartate => L-Aspartate 4-semialdehyde. L-Aspartate 4-semialdehyde + Orthophosphate + NADP+ <=> 4-Phospho-L-aspartate + NADPH + H+ (R02291, EC 1.2.1.11). Catalysed by aspartate-semialdehyde dehydrogenase: asd (A355_099).
3) L-Aspartate 4-semialdehyde => (2S,4S)-4-Hydroxy-2,3,4,5-tetrahydrodipicolinate. L-Aspartate 4-semialdehyde + Pyruvate <=> (2S,4S)-4-Hydroxy-2,3,4,5-tetrahydrodipicolinate + H2O (R10147, EC 4.3.3.7). Catalysed by 4-hydroxy-tetrahydrodipicolinate synthase: dapA (A355_0127).
4) (2S,4S)-4-Hydroxy-2,3,4,5-tetrahydrodipicolinate => 2,3,4,5-Tetrahydrodipicolinate. 2,3,4,5-Tetrahydrodipicolinate + NAD+ + H2O <=> (2S,4S)-4-Hydroxy-2,3,4,5-tetrahydrodipicolinate + NADH + H+ (R04198, EC 1.17.1.8). Catalysed by 4-hydroxy-tetrahydrodipicolinate reductase: dapB (A355_075). Alternatively: 2,3,4,5-Tetrahydrodipicolinate + NADP+ + H2O <=> (2S,4S)-4-Hydroxy-2,3,4,5-tetrahydrodipicolinate + NADPH + H+ (R04199, EC 1.17.1.8). Catalysed by 4-hydroxy-tetrahydrodipicolinate reductase: dapB.
5) 2,3,4,5-Tetrahydrodipicolinate => N-Succinyl-2-L-amino-6-oxoheptanedioate. Succinyl-CoA + 2,3,4,5-Tetrahydrodipicolinate + H2O <=> CoA + N-Succinyl-2-L-amino-6-oxoheptanedioate (R04365, EC 2.3.1.117). Catalysed by 2,3,4,5-tetrahydropyridine-2,6-dicarboxylate N-succinyltransferase: dapD (A355_018).
6) N-Succinyl-2-L-amino-6-oxoheptanedioate => N-Succinyl-LL-2,6-diaminoheptanedioate. Reaction R04475. No gene is listed for this step.
7) N-Succinyl-LL-2,6-diaminoheptanedioate => LL-2,6-Diaminoheptanedioate. Reaction R02734. No gene is listed for this step.
8) LL-2,6-Diaminoheptanedioate <=> meso-2,6-Diaminoheptanedioate (R02735, EC 5.1.1.7). Catalysed by diaminopimelate epimerase: dapF (A355_0207).
9) meso-2,6-Diaminoheptanedioate => L-Lysine. meso-2,6-Diaminoheptanedioate <=> L-Lysine + CO2 (R00451, EC 4.1.1.20). Catalysed by diaminopimelate decarboxylase: lysA (A355_0206).

[Reaction sequence 4 (genes listed for only part of it)]
1) Phosphoenolpyruvate + D-Erythrose 4-phosphate => 2-Dehydro-3-deoxy-D-arabino-heptonate 7-phosphate. Phosphoenolpyruvate + D-Erythrose 4-phosphate + H2O <=> 2-Dehydro-3-deoxy-D-arabino-heptonate 7-phosphate + Orthophosphate (R01826, EC 2.5.1.54). Catalysed by 3-deoxy-7-phosphoheptulonate synthase: aroH (A355_0113).
2) 2-Dehydro-3-deoxy-D-arabino-heptonate 7-phosphate => 3-Dehydroquinate. 2-Dehydro-3-deoxy-D-arabino-heptonate 7-phosphate <=> 3-Dehydroquinate + Orthophosphate (R03083, EC 4.2.3.4). Catalysed by 3-dehydroquinate synthase: aroB (A355_028).
3) 3-Dehydroquinate => 3-Dehydroshikimate. 3-Dehydroquinate <=> 3-Dehydroshikimate + H2O (R03084, EC 4.2.1.10). Catalysed by 3-dehydroquinate dehydratase II: aroD (A355_012).
4) 3-Dehydroshikimate => Shikimate. Reaction R02413. No gene is listed for this step.
5) Shikimate => Shikimate 3-phosphate. Reaction R02412. No gene is listed for this step.
6) Shikimate 3-phosphate => 5-O-(1-Carboxyvinyl)-3-phosphoshikimate. Phosphoenolpyruvate + Shikimate 3-phosphate <=> Orthophosphate + 5-O-(1-Carboxyvinyl)-3-phosphoshikimate (R03460, EC 2.5.1.19). Catalysed by 3-phosphoshikimate 1-carboxyvinyltransferase: aroA (A355_054).
7) 5-O-(1-Carboxyvinyl)-3-phosphoshikimate => Chorismate. 5-O-(1-Carboxyvinyl)-3-phosphoshikimate <=> Chorismate + Orthophosphate (R01714, EC 4.2.3.5). Catalysed by chorismate synthase: aroC (A355_095).

[Reaction sequence 5 (genes listed for only part of it)]
1) L-Aspartate => 4-Phospho-L-aspartate. Reaction R00480 (lysC), as in step 1 of reaction sequence 3.
2) 4-Phospho-L-aspartate => L-Aspartate 4-semialdehyde. Reaction R02291 (asd), as in step 2 of reaction sequence 3.
3) L-Aspartate 4-semialdehyde => L-Homoserine. L-Homoserine + NAD+ <=> L-Aspartate 4-semialdehyde + NADH + H+ (R01773, EC 1.1.1.3). Catalysed by homoserine dehydrogenase: thrA (A355_0148). Alternatively: L-Homoserine + NADP+ <=> L-Aspartate 4-semialdehyde + NADPH + H+ (R01775, EC 1.1.1.3). Catalysed by homoserine dehydrogenase: thrA.
4) L-Homoserine => O-Succinyl-L-homoserine. Reaction R01777. No gene is listed for this step.
5) O-Succinyl-L-homoserine => L-Cystathionine. Reaction R03260. No gene is listed for this step.
6) From the product of step 3: L-Homoserine => O-Phospho-L-homoserine. Reaction R01771. No gene is listed for this step.
7) O-Phospho-L-homoserine => L-Cystathionine. Reaction R13363. No gene is listed for this step.
8) L-Cystathionine => L-Homocysteine. Reaction R01286. No gene is listed for this step.
9) L-Homocysteine => L-Methionine. 5-Methyltetrahydropteroyltri-L-glutamate + L-Homocysteine <=> Tetrahydropteroyltri-L-glutamate + L-Methionine (R04405, EC 2.1.1.14). Catalysed by 5-methyltetrahydropteroyltriglutamate--homocysteine methyltransferase: metE (A355_025).

[Reaction sequence 6 (genes listed for only part of it)]
1) D-Fructose 6-phosphate + D-Glyceraldehyde 3-phosphate <=> D-Erythrose 4-phosphate + D-Xylulose 5-phosphate (R01067, EC 2.2.1.1). Catalysed by transketolase: tktB (A355_013).
2) D-Erythrose 4-phosphate + D-Fructose 6-phosphate <=> Sedoheptulose 7-phosphate + D-Glyceraldehyde 3-phosphate. Sedoheptulose 7-phosphate + D-Glyceraldehyde 3-phosphate <=> D-Erythrose 4-phosphate + D-Fructose 6-phosphate (R08575, EC 2.2.1.2). Catalysed by transaldolase: talA (A355_0137).
3) Sedoheptulose 7-phosphate + D-Glyceraldehyde 3-phosphate <=> D-Ribose 5-phosphate + D-Xylulose 5-phosphate (R01641, EC 2.2.1.1). Catalysed by transketolase: tktB.
4) D-Xylulose 5-phosphate <=> D-Ribulose 5-phosphate. D-Ribulose 5-phosphate <=> D-Xylulose 5-phosphate (R01529, EC 5.1.3.1). Catalysed by ribulose-phosphate 3-epimerase: rpe (A355_092).
5) D-Ribulose 5-phosphate <=> D-Ribose 5-phosphate. Reaction R01056. No gene is listed for this step.

[Reaction sequence 7 (genes listed for only part of it)]
1) Pyruvate => (R)-2-Methylmalate. Reaction R07399. No gene is listed for this step.
2) (R)-2-Methylmalate => 2-Methylmaleate. (R)-2-Methylmalate <=> 2-Methylmaleate + H2O (R03896, EC 4.2.1.35). Catalysed by 3-isopropylmalate/(R)-2-methylmalate dehydratase large subunit: leuC (A355_096); 3-isopropylmalate/(R)-2-methylmalate dehydratase small subunit: leuD (A355_097).
3) 2-Methylmaleate => D-erythro-3-Methylmalate. 2-Methylmaleate + H2O <=> D-erythro-3-Methylmalate (R03898, EC 4.2.1.35). Catalysed by 3-isopropylmalate/(R)-2-methylmalate dehydratase large subunit: leuC; 3-isopropylmalate/(R)-2-methylmalate dehydratase small subunit: leuD.
4) D-erythro-3-Methylmalate => 2-Oxobutanoate. 2-Oxobutanoate + CO2 + NADH + H+ <=> D-erythro-3-Methylmalate + NAD+ (R00994, EC 1.1.1.85). Catalysed by 3-isopropylmalate dehydrogenase: leuB (A355_098).

[Further reactions]
O-Phospho-L-homoserine => L-Threonine. O-Phospho-L-homoserine + H2O <=> L-Threonine + Orthophosphate (R01466, EC 4.2.3.1). Catalysed by threonine synthase: thrC (A355_0147).
D-erythro-1-(Imidazol-4-yl)glycerol 3-phosphate => 3-(Imidazol-4-yl)-2-oxopropyl phosphate. D-erythro-1-(Imidazol-4-yl)glycerol 3-phosphate <=> 3-(Imidazol-4-yl)-2-oxopropyl phosphate + H2O (R03457, EC 4.2.1.19). Catalysed by imidazoleglycerol-phosphate dehydratase: hisB (A355_068).
3-Methyl-2-oxobutanoic acid => alpha-Isopropylmalate. alpha-Isopropylmalate + CoA <=> Acetyl-CoA + 3-Methyl-2-oxobutanoic acid + H2O (R01213, EC 2.3.3.13). Catalysed by 2-isopropylmalate synthase: leuA (A355_094).
alpha-Isopropylmalate => (2R,3S)-3-Isopropylmalate. (2R,3S)-3-Isopropylmalate <=> alpha-Isopropylmalate (R10170, EC 4.2.1.33). Catalysed by 3-isopropylmalate/(R)-2-methylmalate dehydratase large subunit: leuC; 3-isopropylmalate/(R)-2-methylmalate dehydratase small subunit: leuD.
(2R,3S)-3-Isopropylmalate => 4-Methyl-2-oxopentanoate. (2R,3S)-3-Isopropylmalate + NAD+ <=> 4-Methyl-2-oxopentanoate + CO2 + NADH + H+ (R10052, EC 1.1.1.85). Catalysed by 3-isopropylmalate dehydrogenase: leuB.
Glycine <=> L-Serine. 5,10-Methylenetetrahydrofolate + Glycine + H2O <=> Tetrahydrofolate + L-Serine (R00945, EC 2.1.2.1). Catalysed by glycine hydroxymethyltransferase: glyA (A355_031).
L-Leucine <=> 4-Methyl-2-oxopentanoate. L-Leucine + 2-Oxoglutarate <=> 4-Methyl-2-oxopentanoate + L-Glutamate (R01090, EC 2.6.1.42). Catalysed by branched-chain amino acid aminotransferase: ilvE.

Name of this pathway: Biosynthesis of amino acids - Candidatus Carsonella ruddii HT
KEGG pathway crt01230
Class: Pathway map

[Modules complete in this genome]
Leucine biosynthesis, 2-oxoisovalerate => 2-oxoisocaproate (M00432)
Arginine biosynthesis, ornithine => arginine (M00844)
